linustatin bioactivation in an organism or community that the file does not name
Subsystem of L_lactis_310 (DriesClose/Validation-PaRMMoSaHN), a genome-scale metabolic model of an organism or community that the file does not name. It holds 15 reactions and 7 genes.

1. cellobiose glucohydrolase (rxn00020_c0), EC 3.2.1.21
   H2O + CELB => 2 beta-D-Glucose  (cytosol)
   Genes: MAHDIM_01490 or MAHDIM_02715 or MAHDIM_04840 or MAHDIM_07670 or MAHDIM_07930 or MAHDIM_08090 or MAHDIM_09415

2. cellobiose glucohydrolase (rxn00222_c0), EC 3.2.1.21
   H2O + CELB => 2 D-Glucose  (cytosol)
   Genes: MAHDIM_01490 or MAHDIM_02715 or MAHDIM_04840 or MAHDIM_07670 or MAHDIM_07930 or MAHDIM_08090 or MAHDIM_09415

3. beta-glucosidase (methyl-alpha-D-glucoside) (rxn09978_c0), EC 3.2.1.21
   H2O + alpha-Methyl-D-glucoside <=> D-Glucose + Methanol  (cytosol)
   Genes: MAHDIM_01490 or MAHDIM_02715 or MAHDIM_04840 or MAHDIM_07670 or MAHDIM_07930 or MAHDIM_08090 or MAHDIM_09415

4. beta-glucosidase (rxn09979_c0), EC 3.2.1.21
   H2O + beta-Methylglucoside <=> D-Glucose + Methanol  (cytosol)
   Genes: MAHDIM_01490 or MAHDIM_02715 or MAHDIM_04840 or MAHDIM_07670 or MAHDIM_07930 or MAHDIM_08090 or MAHDIM_09415

5. beta-D-Glucosyl-2-coumarinate glucohydrolase (rxn03402_c0), EC 3.2.1.21
   H2O + beta-D-Glucosyl-2-coumarinate => D-Glucose + 2-Coumarinate  (cytosol)
   Genes: MAHDIM_01490 or MAHDIM_02715 or MAHDIM_04840 or MAHDIM_07670 or MAHDIM_07930 or MAHDIM_08090 or MAHDIM_09415

6. D-Glucoside glucohydrolase (rxn06403_c0), EC 3.2.1.21
   H2O + D-Glucoside => D-Glucose + ROH  (cytosol)
   Genes: MAHDIM_01490 or MAHDIM_02715 or MAHDIM_04840 or MAHDIM_07670 or MAHDIM_07930 or MAHDIM_08090 or MAHDIM_09415

7. Cyanoglycoside glucohydrolase (rxn06823_c0), EC 3.2.1.21
   H2O + Cyanoglycoside => D-Glucose + Cyanohydrin  (cytosol)
   Genes: MAHDIM_01490 or MAHDIM_02715 or MAHDIM_04840 or MAHDIM_07670 or MAHDIM_07930 or MAHDIM_08090 or MAHDIM_09415

8. cellobiose glucohydrolase (rxn15007_c0), EC 3.2.1.21
   H2O + beta-Cellobiose => 2 beta-D-Glucose  (cytosol)
   Genes: MAHDIM_01490 or MAHDIM_02715 or MAHDIM_04840 or MAHDIM_07670 or MAHDIM_07930 or MAHDIM_08090 or MAHDIM_09415

9. cellobiose glucohydrolase (rxn15033_c0), EC 3.2.1.21
   H2O + alpha-Cellobiose => 2 ALPHA-D-GLUCOSE  (cytosol)
   Genes: MAHDIM_01490 or MAHDIM_02715 or MAHDIM_04840 or MAHDIM_07670 or MAHDIM_07930 or MAHDIM_08090 or MAHDIM_09415

10. Cyanoglycoside glucohydrolase (rxn15501_c0), EC 3.2.1.21
   H2O + Cyanoglycoside => beta-D-Glucose + Cyanohydrin  (cytosol)
   Genes: MAHDIM_01490 or MAHDIM_02715 or MAHDIM_04840 or MAHDIM_07670 or MAHDIM_07930 or MAHDIM_08090 or MAHDIM_09415

11. Cyanoglycoside glucohydrolase (rxn15502_c0), EC 3.2.1.21
   H2O + Cyanoglycoside => Cyanohydrin + ALPHA-D-GLUCOSE  (cytosol)
   Genes: MAHDIM_01490 or MAHDIM_02715 or MAHDIM_04840 or MAHDIM_07670 or MAHDIM_07930 or MAHDIM_08090 or MAHDIM_09415

12. beta-D-Glucosyl-2-coumarinate glucohydrolase (rxn15505_c0), EC 3.2.1.21
   H2O + beta-D-Glucosyl-2-coumarinate => beta-D-Glucose + 2-Coumarinate  (cytosol)
   Genes: MAHDIM_01490 or MAHDIM_02715 or MAHDIM_04840 or MAHDIM_07670 or MAHDIM_07930 or MAHDIM_08090 or MAHDIM_09415

13. beta-D-Glucosyl-2-coumarinate glucohydrolase (rxn15506_c0), EC 3.2.1.21
   H2O + beta-D-Glucosyl-2-coumarinate => 2-Coumarinate + ALPHA-D-GLUCOSE  (cytosol)
   Genes: MAHDIM_01490 or MAHDIM_02715 or MAHDIM_04840 or MAHDIM_07670 or MAHDIM_07930 or MAHDIM_08090 or MAHDIM_09415

14. 1,4-beta-D-Glucan glucohydrolase (rxn15575_c0), EC 3.2.1.21
   H2O + Cellulose => beta-D-Glucose  (cytosol)
   Genes: MAHDIM_01490 or MAHDIM_02715 or MAHDIM_04840 or MAHDIM_07670 or MAHDIM_07930 or MAHDIM_08090 or MAHDIM_09415

15. Extracellular cellulose degradation (rxn90112_c0), EC 3.2.1.21
   499 H2O + Cellulose-e0 => 500 D-Glucose  (extracellular space)
   Genes: MAHDIM_01490 or MAHDIM_02715 or MAHDIM_04840 or MAHDIM_07670 or MAHDIM_07930 or MAHDIM_08090 or MAHDIM_09415